coenzyme A biosynthesis III (archaea) in an organism or community that the file does not name
Subsystem of C_acetobutylicum (DriesClose/Validation-PaRMMoSaHN), a genome-scale metabolic model of an organism or community that the file does not name. It holds 4 reactions and 2 genes.

1. (R)-4'-Phosphopantothenate:L-cysteine ligase, EC 6.3.2.5
   CTP + L-Cysteine + 4-phosphopantothenate → PPi + 2 H+ + CMP + (R)-4'-Phosphopantothenoyl-L-cysteine  (cytosol)
   Genes: BCPNCO_08880
   KEGG R04231; MetaNetX MNXR103119

2. N-[(R)-4'-Phosphopantothenoyl]-L-cysteine carboxy-lyase, EC 4.1.1.36
   H+ + (R)-4'-Phosphopantothenoyl-L-cysteine → CO2 + Phosphopantetheine  (cytosol)
   Genes: BCPNCO_08880
   KEGG R03269; MetaNetX MNXR103098

3. ATP:pantetheine-4'-phosphate adenylyltransferase, EC 2.7.7.3
   ATP + Phosphopantetheine ⇌ PPi + Dephospho-CoA  (cytosol)
   Genes: BCPNCO_08975
   KEGG R03035; MetaNetX MNXR95892

4. (R)-4'-Phosphopantothenate:L-cysteine ligase, EC 6.3.2.5
   ATP + L-Cysteine + 4-phosphopantothenate → PPi + 2 H+ + AMP + (R)-4'-Phosphopantothenoyl-L-cysteine  (cytosol)
   Genes: BCPNCO_08880
   KEGG R04230; MetaNetX MNXR103120

Genes: BCPNCO_08975, BCPNCO_08880